One subsystem of AGORA2 Bifidobacterium longum subsp longum 2 2B, a genome-scale metabolic model of Bifidobacterium longum subsp longum 2 2B, version 2.01: 6 reactions and 15 genes.

reaction | equation | compartment | EC | gene rule | PMID
S-Alkyl-L-cysteine S-oxide alkyl-sulfenate-lyase | S-Alkyl-L-cysteine S-oxide <-> 2-aminoacrylic acid + Alkyl sulfenate | cytosol | - | WP_007053280.1 or WP_007057272.1 or WP_007053275.1 | -
thiol-containing-reductant:hydroperoxide oxidoreductase | 2 Aryl thiol + Hydroperoxide <-> H2O + alcohol + Oxidized thiol-containing reductant (R-S-S-R) | cytosol | - | WP_007052358.1 or WP_007056578.1 or WP_007056176.1 | -
S-Methyl-3-phospho-1-thio-D-glycerate phosphohydrolase | H2O + S-Methyl-3-phospho-1-thio-D-glycerate <-> H+ + S-Methyl-1-thio-D-glycerate + phosphate | cytosol | - | HMPREF1315_RS03775 or HMPREF1315_RS05600 | -
3-Phosphoadenylylsulfate:triglucosyl-1-O-alkyl-2-O-acylglycerol 6-sulfotransferase | alpha-D-Glucosyl-1,6-alpha-D-glucosyl-1,6-alpha-D-glucosyl-1,3-1-O- alkyl-2-O-acylglycerol + Phosphoadenosine phosphosulfate <-> 6-Sulfo-alpha-D-glucosyl-1,6-alpha-D-glucosyl-1,6-alpha-D-glucosyl- 1,3-1-O-alkyl-2-O-acylglycerol + H+ + adenosine 3,5-bismonophosphate(4-) | cytosol | - | WP_007056954.1 | -
Thioredoxin reductase (EC 1.8.1.9) | H+ + NADPH + Oxidized thioredoxin <-> NADP+ + Reduced thioredoxin | cytosol | 1.8.1.9 | WP_007056825.1 or HMPREF1315_RS02745 or WP_013141521.1 or WP_007057504.1 or HMPREF1315_RS03575 | -
Thiosulfate thiol sulfurtransferase | 2 Reduced glutathione + thiosulfate(2-) <-> Oxidized glutathione + Hydrogen sulfide + Sulfite | cytosol | - | WP_007052148.1 | -

Subsystem: Sulfur metabolism